Bacillota_E_sp_3 (MetabioinfomicsLab/Sanguineti_2025_code): LNT-DEGRADATION
Organism: an organism or community that the file does not name
6 reactions and 1 gene.

reaction | equation | compartment | EC | gene rule | PMID
Lactose galactohydrolase | H2O + LACT => D-Glucose + Galactose | cytosol | 3.2.1.108 | mca_mca_bin_173119_contig_169127_139_2160 | -
Lactose galactohydrolase | H2O + beta-Lactose => beta-D-Glucose + beta D-Galactose | cytosol | 3.2.1.108 | mca_mca_bin_173119_contig_169127_139_2160 | -
Lactose galactohydrolase | H2O + LACT => Galactose + ALPHA-D-GLUCOSE | cytosol | 3.2.1.108 | mca_mca_bin_173119_contig_169127_139_2160 | -
Lactose galactohydrolase | H2O + LACT => beta D-Galactose + ALPHA-D-GLUCOSE | cytosol | 3.2.1.108 | mca_mca_bin_173119_contig_169127_139_2160 | -
Lactase | H2O + LACT => beta-D-Glucose + beta D-Galactose | cytosol | 3.2.1.108 | mca_mca_bin_173119_contig_169127_139_2160 | -
Lactose galactohydrolase | H2O + beta-Lactose => D-Glucose + Galactose | cytosol | 3.2.1.108 | mca_mca_bin_173119_contig_169127_139_2160 | -